Carbon fixation in photosynthetic organisms - Campylobacter jejuni subsp. jejuni 35925B2
KEGG pathway cjq00710
Organism: Campylobacter jejuni subsp. jejuni 35925B2 (Prokaryotes > Bacteria > Campylobacterota > Campylobacter)
Genes are placed on KEGG's reference pathway by orthology. The organism may not use every step.
Class: Metabolism > Energy metabolism

## Reductive pentose phosphate cycle (Calvin cycle) (module M00165, partly present)
1) CO2 + D-Ribulose 1,5-bisphosphate => 3-Phospho-D-glycerate. Reaction R00024. No gene is listed for this step.
2) 3-Phospho-D-glycerate => 3-Phospho-D-glyceroyl phosphate. ATP + 3-Phospho-D-glycerate <=> ADP + 3-Phospho-D-glyceroyl phosphate (R01512, EC 2.7.2.3). Catalysed by phosphoglycerate kinase: pgk (UC78_1344).
3) 3-Phospho-D-glyceroyl phosphate => D-Glyceraldehyde 3-phosphate. D-Glyceraldehyde 3-phosphate + Orthophosphate + NAD+ <=> 3-Phospho-D-glyceroyl phosphate + NADH + H+ (R01061, EC 1.2.1.12). Catalysed by glyceraldehyde 3-phosphate dehydrogenase (phosphorylating): gapA (UC78_1345).
4) D-Glyceraldehyde 3-phosphate <=> Glycerone phosphate (R01015, EC 5.3.1.1). Catalysed by triosephosphate isomerase (TIM): tpiA (UC78_1343).
5) D-Glyceraldehyde 3-phosphate + Glycerone phosphate => D-Fructose 1,6-bisphosphate. D-Fructose 1,6-bisphosphate <=> Glycerone phosphate + D-Glyceraldehyde 3-phosphate (R01068, EC 4.1.2.13). Catalysed by fructose-bisphosphate aldolase, class II: fba (UC78_0581).
6) D-Fructose 1,6-bisphosphate => D-Fructose 6-phosphate. D-Fructose 1,6-bisphosphate + H2O <=> D-Fructose 6-phosphate + Orthophosphate (R00762, EC 3.1.3.11). Catalysed by fructose-1,6-bisphosphatase I: fbp (UC78_0801).
7) D-Fructose 6-phosphate + D-Glyceraldehyde 3-phosphate <=> D-Erythrose 4-phosphate + D-Xylulose 5-phosphate (R01067, EC 2.2.1.1). Catalysed by transketolase: tktA (UC78_1579).
8) D-Erythrose 4-phosphate + Glycerone phosphate => Sedoheptulose 1,7-bisphosphate. Sedoheptulose 1,7-bisphosphate <=> Glycerone phosphate + D-Erythrose 4-phosphate (R01829, EC 4.1.2.13). Catalysed by fructose-bisphosphate aldolase, class II: fba.
9) From the product of step 7: D-Erythrose 4-phosphate + D-Fructose 6-phosphate => Sedoheptulose 7-phosphate + D-Glyceraldehyde 3-phosphate. Sedoheptulose 7-phosphate + D-Glyceraldehyde 3-phosphate <=> D-Erythrose 4-phosphate + D-Fructose 6-phosphate (R08575, EC 2.2.1.2). Catalysed by transaldolase: tal (UC78_0267).
10) From the product of step 8: Sedoheptulose 1,7-bisphosphate => Sedoheptulose 7-phosphate. Reaction R01845. No gene is listed for this step.
11) Sedoheptulose 7-phosphate + D-Glyceraldehyde 3-phosphate <=> D-Ribose 5-phosphate + D-Xylulose 5-phosphate (R01641, EC 2.2.1.1). Catalysed by transketolase: tktA.
12) D-Ribose 5-phosphate <=> D-Ribulose 5-phosphate (R01056, EC 5.3.1.6). Catalysed by ribose 5-phosphate isomerase B: ywlF (UC78_0879).
13) From the product of step 11: D-Xylulose 5-phosphate => D-Ribulose 5-phosphate. D-Ribulose 5-phosphate <=> D-Xylulose 5-phosphate (R01529, EC 5.1.3.1). Catalysed by ribulose-phosphate 3-epimerase: rpe (UC78_0433).
14) D-Ribulose 5-phosphate => D-Ribulose 1,5-bisphosphate. Reaction R01523. No gene is listed for this step.

## Further reactions
- Oxaloacetate => (S)-Malate. (S)-Malate + NAD+ <=> Oxaloacetate + NADH + H+ (R00342, EC 1.1.1.37). Catalysed by malate dehydrogenase: mdh (UC78_0516).
- Oxaloacetate => Phosphoenolpyruvate. ATP + Oxaloacetate <=> ADP + Phosphoenolpyruvate + CO2 (R00341, EC 4.1.1.49). Catalysed by phosphoenolpyruvate carboxykinase (ATP): pckA (UC78_0886).
- (S)-Malate <=> Pyruvate + CO2. (S)-Malate + NADP+ <=> Pyruvate + CO2 + NADPH + H+ (R00216, EC 1.1.1.40). Catalysed by malate dehydrogenase (oxaloacetate-decarboxylating)(NADP+): maeB (UC78_1239).
